One subsystem of 2702.497 (emmamglass/bacterialvaginosis_interactions), a genome-scale metabolic model of Gardnerella vaginalis: 16 reactions and 15 genes.
The model file names no subsystems; reactions are grouped by the subsystem or pathway that their identifiers have in BiGG, VMH, KEGG or MetaCyc, so a group may be only a fragment of its pathway.
Gene identifiers with a prefix, such as gva:HMPREF0424_0569, appear to be sequence matches in KEGG and can belong to other species.

- L-Serine <-> Dehydroalanine + H2O in the cytosol. L-Serine hydro-lyase (deaminating) (EC 4.3.1.17), encoded by gva:HMPREF0424_0569.
- 3-Mercaptolactate + NAD <-> Mercaptopyruvate + NADH + H+ in the cytosol. 3-Mercaptolactate:NAD+ oxidoreductase (EC 1.1.1.27), encoded by gva:HMPREF0424_0663.
- Acetyl-CoA + L-Serine <-> CoA + O-Acetyl-L-serine in the cytosol. Serine Acetyltransferase (EC 2.3.1.30), encoded by gvh:HMPREF9231_0552 or mpl:Mpal_1220.
- H2S + O-Acetyl-L-serine -> Acetate + L-Cysteine in the cytosol. Cysteine Synthase (EC 2.5.1.47, 2.5.1.65), encoded by gvg:HMPREF0421_21031 or pfla:Pflav_073950.
- (2R)-3-Sulfolactate + NAD <-> 3-Sulfopyruvate + NADH + H+ in the cytosol. (R)-2-hydroxyacid:NAD+ oxidoreductase (EC 1.1.1.272, 1.1.1.337), encoded by gva:HMPREF0424_0584.
- DNA cytosine + S-Adenosyl-L-methionine <-> DNA 5-methylcytosine + S-Adenosyl-homocysteine + H+ in the cytosol. DNA (cytosine-5-)-methyltransferase (EC 2.1.1.37), encoded by ank:AnaeK_3948 or gvg:HMPREF0421_21313.
- H2O + S-Adenosyl-homocysteine <-> S-Ribosylhomocysteine + Adenine in the cytosol. S-Adenosyl-L-homocysteine homocysteinylribohydrolase (EC 3.2.2.9), encoded by gva:HMPREF0424_0220.
- H2O + 5-Methylthioadenosine <-> 5-Methylthio-D-ribose + Adenine in the cytosol. 5'-methylthioadenosine nucleosidase (EC 3.2.2.16, 3.2.2.9), encoded by gva:HMPREF0424_0220.
- S-Ribosylhomocysteine -> N-(3-Oxododecanoyl)homoserine lactone + Homocysteine in the cytosol. S-(5-deoxy-D-ribos-5-yl)-L-homocysteine homocysteine-lyase[(4S)-4,5-dihydroxypentan-2,3-dione-forming] (EC 4.4.1.21), encoded by gva:HMPREF0424_1054.
- H2O + S-Adenosyl-homocysteine <-> Homocysteine + Adenosine in the cytosol. ADENOSYLHOMOCYSTEINASE-RXN (EC 3.3.1.1), encoded by gvg:HMPREF0421_20382.
- 5-Methyltetrahydropteroyltri-L-glutamate + Homocysteine -> Tetrahydropteroyltri-L-glutamate + L-Methionine in the cytosol. 5-Methyltetrahydropteroyltriglutamate---Homocysteine S-Methyltransferase (EC 2.1.1.14), encoded by gva:HMPREF0424_0934.
- Homocysteine + 5-Methyltetrahydrofolate <-> L-Methionine + Tetrahydrofolate in the cytosol. 5-Methyltetrahydrofolate:L-homocysteine S-methyltransferase (EC 2.1.1.13), no gene assigned.
- Homocystine + 2 GSH <-> Oxidized glutathione + 2 Homocysteine in the cytosol. Glutathione:homocystine oxidoreductase (EC 1.8.4.1), no gene assigned.
- Succinyl-CoA + L-Homoserine -> O-Succinyl-L-homoserine + CoA in the cytosol. Homoserine O-Succinyltransferase (EC 2.3.1.46), encoded by gva:HMPREF0424_0141.
- Acetyl-CoA + L-Homoserine -> CoA + O-Acetyl-L-homoserine in the cytosol. Acetyl-CoA:L-homoserine O-acetyltransferase (EC 2.3.1.31), encoded by gva:HMPREF0424_0141.
- O-Acetyl-L-homoserine + H2S -> Acetate + Homocysteine in the cytosol. O-Acetyl-L-Homoserine:Hydrogen Sulfide S-(3-Amino-3-Carboxypropyl)Transferase (EC 2.5.1.49, 4.2.99.10), encoded by gva:HMPREF0424_0640.

Subsystem: Cysteine and methionine metabolism